Purine metabolism in Borrelia recurrentis A1
Subsystem of 412418.11 (emmamglass/PATHGENN), a genome-scale metabolic model of Borrelia recurrentis A1. It holds 45 reactions and 39 genes.
The model file names no subsystems; reactions are grouped by the subsystem or pathway that their identifiers have in BiGG, VMH, KEGG or MetaCyc, so a group may be only a fragment of its pathway.
The model names genes by KEGG entries, such as bre:BRE_422. These are probably homologs, not this organism's own genes.

- HYXN + PRPP => IMP + PPi + H+ in the cytosol. Hypoxanthine Phosphoribosyltransferase (EC 2.4.2.8), encoded by bre:BRE_422.
- H2O + NAD + IMP <=> NADH + H+ + XMP in the cytosol. IMP dehydrogenase (EC 1.1.1.205), encoded by egv:EGCR1_12365 or bcw:Q7M_1368 or bdu:BDU_1143 or bre:BRE_1109.
- ATP + NH3 + XMP => PPi + AMP + 3 H+ + GMP in the cytosol. Gmp Synthetase (EC 6.3.4.1, 6.3.5.2), encoded by bdu:BDU_1142 or bre:BRE_1108.
- ATP + H+ + GMP <=> ADP + GDP in the cytosol. Guanylate Kinase (EC 2.7.4.8), encoded by btg:BTB_502p06140.
- H2O + ATP + L-Glutamine + XMP => PPi + AMP + L-Glutamate + 3 H+ + GMP in the cytosol. GMP synthase (EC 6.3.5.2), encoded by bdu:BDU_1142 or bre:BRE_1108.
- GTP + L-Aspartate + IMP => Phosphate + GDP + 2 H+ + Adenylosuccinate in the cytosol. ADENYLOSUCCINATE-SYNTHASE-RXN (EC 6.3.4.4), encoded by bre:BRE_423.
- Adenylosuccinate <=> AMP + Fumarate in the cytosol. 6-N-(1,2-dicarboxyethyl)AMP AMP-lyase (EC 4.3.2.2), encoded by bre:BRE_424.
- SAICAR <=> Fumarate + AICAR in the cytosol. 6-N-(1,2-Dicarboxyethyl)Amp Amp-Lyase (EC 4.3.2.2), encoded by bre:BRE_424.
- Adenine + PRPP => AMP + PPi + H+ in the cytosol. ADENPRIBOSYLTRAN-RXN (EC 2.4.2.7, 2.4.2.8), encoded by bre:BRE_422 or syf:Synpcc7942_2454 or bre:BRE_785.
- Guanine + PRPP => GMP + PPi + H+ in the cytosol. Diphosphate 5-Phospho-Alpha-D-Ribosyltransferase (EC 2.4.2.22, 2.4.2.7, 2.4.2.8), encoded by bre:BRE_422 or syf:Synpcc7942_2454 or cco:CCC13826_1485 or bre:BRE_785.
- XAN + PRPP => XMP + PPi + H+ in the cytosol. Xmp:Pyrophosphate Phosphoribosyltransferase (EC 2.4.2.22, 2.4.2.8), encoded by bre:BRE_422 or cco:CCC13826_1485.
- GDP + Phosphoenolpyruvate + H+ <=> GTP + Pyruvate in the cytosol. GTP:pyruvate 2-O-phosphotransferase (EC 2.7.1.40), encoded by bre:BRE_351.
- dGDP + Phosphoenolpyruvate + H+ <=> dGTP + Pyruvate in the cytosol. dATP:pyruvate O2-phosphotransferase (EC 2.7.1.40), encoded by bre:BRE_351.
- dADP + Phosphoenolpyruvate + H+ <=> dATP + Pyruvate in the cytosol. dATP:pyruvate 2-O-phosphotransferase (EC 2.7.1.40), encoded by bre:BRE_351.
- ATP + dADP <=> ADP + dATP in the cytosol. Dadp Phosphotransferase (EC 2.7.4.6), encoded by bre:BRE_469.
- H2O + dGTP => dGMP + PPi + 2 H+ in the cytosol. 2'-Deoxyguanosine 5'-triphosphate diphosphohydrolase (EC 3.6.1.-, 3.6.1.19), encoded by bre:BRE_247.
- ATP + H+ + dGMP <=> ADP + dGDP in the cytosol. Dgmp Phosphotransferase (EC 2.7.4.12, 2.7.4.8), encoded by btg:BTB_502p06140.
- GDP + trdrd <=> H2O + dGDP + trdox in the cytosol. 2'-Deoxyguanosine 5'-diphosphate:oxidized-thioredoxin (EC 1.17.4.1), encoded by bre:BRE_1046 or bdu:BDU_1075 or pzi:CWO85_01355.
- ATP + dGDP <=> ADP + dGTP in the cytosol. Dgdp Phosphotransferase (EC 2.7.4.6), encoded by bre:BRE_469.
- ADP + trdrd <=> H2O + dADP + trdox in the cytosol. 2'-Deoxyadenosine 5'-diphosphate:oxidized-thioredoxin (EC 1.17.4.1), encoded by bre:BRE_1046 or bdu:BDU_1075 or pzi:CWO85_01355.
- ATP + H+ + dAMP <=> ADP + dADP in the cytosol. Atp:Damp Phosphotransferase (EC 2.7.4.11, 2.7.4.3), encoded by bre:BRE_415.
- XTP + H2O => PPi + 2 H+ + XMP in the cytosol. XTP pyrophosphohydrolase (EC 3.6.1.-, 3.6.1.19, 3.6.1.66), encoded by bre:BRE_247.
- H2O + GTP => PPi + 2 H+ + GMP in the cytosol. GTP diphosphohydrolase (diphosphate-forming) (EC 3.6.1.19, 3.6.1.8), encoded by bre:BRE_247.
- ATP => cAMP + PPi + H+ in the cytosol. Adenylate Cyclase, Nucleus (EC 4.6.1.1), encoded by slr:L21SP2_2607 or bdu:BDU_726 or sulr:B649_05835 or bof:FQV39_14950 or apm:HIMB5_00008340 or dwd:DSCW_13720.
- H2O + cAMP => AMP + H+ in the cytosol. Adenosine 3',5'-Phosphate 5'-Nucleotidohydrolase, Nucleus (EC 3.1.4.17, 3.1.4.53), encoded by ccoh:SAMEA4530647_0482.
- GTP => cGMP + PPi + H+ in the cytosol. Guanylate Cyclase, Nucleus (EC 4.6.1.1, 4.6.1.2), encoded by slr:L21SP2_2607 or bdu:BDU_726 or sulr:B649_05835 or bof:FQV39_14950 or apm:HIMB5_00008340 or dwd:DSCW_13720.
- APS + PPi => Sulfate + ATP in the cytosol. Sulfate Adenylyltransferase (EC 2.7.7.4), encoded by rpd:RPD_1153 or aar:Acear_2132 or paco:AACT_2993 or ahu:A6A40_03165 or aol:S58_11700.
- ATP + APS <=> 3-phosphoadenylylsulfate + ADP + H+ in the cytosol. Adenylylsulfate Kinase (EC 2.7.1.25), encoded by rpd:RPD_1153 or aar:Acear_2132 or ahu:A6A40_03165 or aol:S58_11700.
- 5-Amino-4-imidazolecarboxyamide + PRPP => AICAR + PPi + H+ in the cytosol. 1-(5'-Phosphoribosyl)-5-Amino-4-Imidazolecarboxamide:Pyrophosphate Phosphoribosyltransferase (EC 2.4.2.7), encoded by syf:Synpcc7942_2454 or bre:BRE_785.
- ATP + APS => AppppA + Sulfate + H+ in the cytosol. APS:ATP adenylyltransferase (EC 2.7.7.53), encoded by mdu:MDUV_43190.
- ATP + ADP => Phosphate + H+ + AppppA in the cytosol. ADP:ATP adenylyltransferase (EC 2.7.7.53), encoded by mdu:MDUV_43190.
- Deoxyadenosine + ATP <=> dAMP + ADP + H+ in the cytosol. ATP:deoxyadenosine 5'-phosphotransferase (EC 2.7.1.76), encoded by bre:BRE_238.
- Adenosine + ATP => ADP + AMP + H+ in the cytosol. ADENOSINE-KINASE-RXN (EC 2.7.1.20, 2.7.1.74), encoded by bre:BRE_238.
- ADP + 2 H+ + Carbamoylphosphate => ATP + CO2 + NH3 in the cytosol. ATP:carbamate phosphotransferase (EC 2.7.2.2), encoded by bdu:BDU_857 or bcw:Q7M_864.
- ATP + GTP <=> AMP + 2 H+ + Guanosine 5'-triphosphate,3'-diphosphate in the cytosol. Gtp Diphosphokinase (EC 2.7.6.5), encoded by bre:BRE_195.
- Guanosine 5'-triphosphate,3'-diphosphate + H2O => Guanosine 3',5'-bis(diphosphate) + Phosphate + H+ in the cytosol. Guanosine-5'-Triphosphate,3'-Diphosphate Pyrophosphatase (EC 3.6.1.11, 3.6.1.40), encoded by tcm:HL41_06670.
- H2O + Guanosine 3',5'-bis(diphosphate) => PPi + GDP in the cytosol. Guanosine-3',5'-bis(diphosphate) 3'-pyrophosphohydrolase (EC 3.1.7.2), encoded by bre:BRE_195.
- H2O + ATP => ADP + Phosphate + H+ in the cytosol. 3.6.4.9-RXN (EC 3.6.1.15, 3.6.1.3, 3.6.1.5), encoded by ges:VT84_08615.
- ATP + IDP <=> ADP + ITP in the cytosol. ATP:IDP phosphotransferase (EC 2.7.4.6), encoded by bre:BRE_469.
- ITP + H2O => PPi + 2 H+ + IMP in the cytosol. Inosine 5'-triphosphate pyrophosphohydrolase (EC 3.6.1.-, 3.6.1.19, 3.6.1.8), encoded by bre:BRE_247.
- =>. ATP:ADP phosphatransferase, encoded by bre:BRE_469. Closed in the default model.
- ATP + GDP <=> ADP + GTP in the cytosol. Gdp Phosphotransferase (EC 2.7.4.6), encoded by bre:BRE_469.
- dIDP + ATP <=> dITP + ADP in the cytosol. Atp:Didp Phosphotransferase (EC 2.7.4.6), encoded by bre:BRE_469.
- dITP + H2O => dIMP + PPi + 2 H+ in the cytosol. 2'-Deoxyinosine-5'-triphosphate pyrophosphohydrolase (EC 3.6.1.-, 3.6.1.19), encoded by bre:BRE_247.
- ATP + AMP + H+ <=> 2 ADP in the cytosol. Adenylokinase (EC 2.7.4.3), encoded by bre:BRE_415.